beta-Lactam resistance - Taylorella equigenitalis ATCC 35865
KEGG pathway tea01501
Organism: Taylorella equigenitalis ATCC 35865 (Prokaryotes > Bacteria > Betaproteobacteria > Taylorella)
Genes are placed on KEGG's reference pathway by orthology. The organism may not use every step.
Class: Human Diseases > Drug resistance: antimicrobial

[Interactions and regulation (reference wiring, genes placed by orthology)]
  beta-Lactam antibiotics inhibits KUI_1496 [mrcA], mrdA, ftsI and the complex of KUI_0832 [acrB] + KUI_0831 [acrA] + KUI_0833 [oprM].
  beta-Lactam antibiotics indirectly activates ampG and oppA group (oppA, oppB, oppC, oppD, oppF).
  oppA group indirectly activates KUI_0891 [nagZ].
  ampG indirectly activates KUI_0891 [nagZ].

[Genes]
  ampG (KUI_1437): AmpG protein [K08218]
  KUI_0891: beta-hexosaminidase [K01207; EC 3.2.1.52]
  oppA (KUI_0231): oligopeptide transport system solute binding protein [K15580]
  oppA (KUI_0687): oligopeptide ABC transporter, oligopeptide-binding protein [K15580]
  oppB (KUI_0232): oligopeptide transport system permease protein [K15581]
  oppC (KUI_0233): oligopeptide transport system permease protein [K15582]
  oppD (KUI_0234): ABC transporter, ATP binding protein [K15583]
  oppF (KUI_0235): ABC transporter, ATP binding protein [K10823]
  KUI_0831: multidrug efflux system protein [K03585]
  KUI_0832: multidrug efflux system transmembrane protein [K18138]
  KUI_0833: multidrug efflux system outer membrane protein [K18139]
  KUI_1496: penicillin-binding protein 1a [K05366; EC 2.4.99.28, 3.4.16.4]
  mrdA (KUI_0189): penicillin-binding protein [K05515; EC 3.4.16.4]
  ftsI (KUI_1305): cell division protein FtsI [K03587; EC 3.4.16.4]
